Exchange and demand reactions in an organism or community that the file does not name
Subsystem of FNEB7-bin-2_model_KBase_model (celawson87/reverseEcology), a genome-scale metabolic model of an organism or community that the file does not name. It holds 46 reactions.

Boundary reactions, extracellular_0, both ways: L-alanylglycine; ala-L-Thr-L; ala-L-glu-L; Cbl; Glycerol-3-phosphate; H2O; H+; L-Leucine; Cys-Gly; NH3; Gly-Met; Phosphate; ala-L-asp-L; Gly-Phe; Gly-Cys; Gly-Gln; Allantoin; Vitamin B12r; Cytosine; Mg; Thiamin; Thyminose; Gly-Tyr; fe3; Na+; Mn2+; Ala-Leu; gly-asp-L; D-Ribose; HYXN; gly-pro-L; Gly-Leu; L-Isoleucine; BIOT; K+; O2; Vitamin B12; gly-glu-L; Ala-Gln; Uracil; met-L-ala-L; L-Valine; gly-asn-L; Ala-His; CO2.
Boundary reactions, cytosol_0, both ways: Biomass.